Pathway: Streptomycin biosynthesis - Helicobacter pylori J99
KEGG pathway hpj00521
Organism: Helicobacter pylori J99 (Prokaryotes > Bacteria > Campylobacterota > Helicobacter)
Projected from a reference pathway through KEGG orthologs, so not all of it need apply to this organism.
Class: Metabolism > Biosynthesis of other secondary metabolites

Reactions:
  D-Glucose 1-phosphate <=> D-Glucose 6-phosphate (R08639, EC 5.4.2.2). Catalysed by phosphomannomutase / phosphoglucomutase: jhp_1196.
  D-Glucose => D-Glucose 6-phosphate. ATP + D-Glucose <=> ADP + D-Glucose 6-phosphate (R00299, EC 2.7.1.2). Catalysed by glucokinase: glk (jhp_1029).
